Drug metabolism - other enzymes in an organism or community that the file does not name
Subsystem of CONCOCT_3 (gzampieri/syntrophy), a genome-scale metabolic model of an organism or community that the file does not name. It holds 8 reactions and 6 genes.
The model file names no subsystems; reactions are grouped by the subsystem or pathway that their identifiers have in BiGG, VMH, KEGG or MetaCyc, so a group may be only a fragment of its pathway.

1. 5'-deoxy-5-fluorouridine:phosphate deoxy-alpha-D-ribosyltransferase (rxn11750_c0), EC 2.4.2.2, 2.4.2.4
   Phosphate + Doxifluridine ⇌ 5-FU + 5-Deoxyribose-1-phosphate  (cytosol)
   Genes: CONCOCT_3__9740_59

2. 5,6-dihydro-5-fluorouracil:NADP+ 5-oxidoreductase (rxn11754_c0), EC 1.3.1.2
   H+ + NADPH + 5-FU ⇌ NADP + 5-Fluorodihydrouracil  (cytosol)
   Genes: CONCOCT_3__15588_35

3. 5-fluorouridine:phosphate alpha-D-ribosyltransferase (rxn11757_c0), EC 2.4.2.2, 2.4.2.3
   Ribose 1-phosphate + 5-FU ⇌ Phosphate + 5-Fluorouridine  (cytosol)
   Genes: CONCOCT_3__9740_59

4. 5-fluorodeoxyuridine:phosphate deoxy-alpha-D-ribosyltransferase (rxn11758_c0), EC 2.4.2.2, 2.4.2.4
   deoxyribose-1-phosphate + 5-FU ⇌ Phosphate + Floxuridine  (cytosol)
   Genes: CONCOCT_3__9740_59

5. 5-fluorouridine monophosphate:diphosphate phospho-alpha-D-ribosyl-transferase (rxn11759_c0), EC 2.4.2.10
   PRPP + 5-FU → PPi + 5-Fluorouridine monophosphate  (cytosol)
   Genes: CONCOCT_3__10244_89

6. inosine triphosphate pyrophosphatase (rxn11771_c0), EC 3.6.1.23, 3.6.1.9, 3.6.1.19
   H2O + 6-Thioinosine-5'-triphosphate → PPi + H+ + 6-Thioinosine 5'-monophosphate  (cytosol)
   Genes: CONCOCT_3__14829_4

7. 6-thioinosine 5'-monophosphate:NAD+ oxidoreductase (rxn11768_c0), EC 1.1.1.205, 1.2.1.14
   H2O + NAD + 6-Thioinosine 5'-monophosphate ⇌ H+ + NADH + 6-Thioxanthine 5'-monophosphate  (cytosol)
   Genes: CONCOCT_3__1403_10

8. 6-thioxanthine 5'-monophosphate:L-glutamine amido-ligase (AMP-forming) (rxn11772_c0), EC 6.3.5.2, 6.3.4.1
   H2O + ATP + L-Glutamine + 6-Thioxanthine 5'-monophosphate → PPi + 3 H+ + AMP + L-Glutamate + 6-Thioguanosine monophosphate  (cytosol)
   Genes: CONCOCT_3__21917_31